Ascorbate and aldarate metabolism in Weeksella virosa (strain ATCC 43766 / DSM 16922 / JCM 21250 / NBRC 16016 / NCTC 11634 / CL345/78)
Subsystem of Path2Models BMID000000140439, a genome-scale metabolic model of Weeksella virosa (strain ATCC 43766 / DSM 16922 / JCM 21250 / NBRC 16016 / NCTC 11634 / CL345/78). It holds 4 reactions and 4 genes.
The model assigns no subsystems; reactions are grouped by the KEGG pathway of their KEGG reaction, so a group may be only a fragment of its pathway. Arrows are two-way because the pipeline did not curate directions.

- H2O + NADP(+) + 2,5-dioxopentanoate <=> 2 H(+) + 2-oxoglutarate + NADPH in the intracellular. 2,5-dioxopentanoate:NADP+ 5-oxidoreductase (EC 1.2.1.-, 1.2.1.26, 1.2.1.3), encoded by Weevi_0196 or Weevi_R0033.
- H2O + L-galactose 1-phosphate(2-) <=> L-galactopyranose + phosphate in the intracellular. R07674 (EC 3.1.3.-), no gene assigned.
- H2O + UDP-D-glucose(2-) + 2 NAD(+) <=> 3 H(+) + 2 NADH(2-) + UDP-alpha-D-glucuronate(3-) in the intracellular. UDP-glucose:NAD+ 6-oxidoreductase (EC 1.1.1.22), encoded by Weevi_0961 or MetaCyc_GHXX_996_MONOMER.
- 3 H(+) + NADH(2-) + D-glucarate <=> D-glucurono-6,3-lactone + 2 H2O + NAD(+) in the intracellular. D-Glucuronolactone:NAD+ oxidoreductase (EC 1.2.1.3), encoded by Weevi_0196 or Weevi_R0033.